Riboflavin metabolism in an organism or community that the file does not name
Subsystem of SRR9220617.asm1 (Gibbons-Lab/2021_microbiome_course_data), a genome-scale metabolic model of an organism or community that the file does not name. It holds 3 reactions and 7 genes.
The model file names no subsystems; reactions are grouped by the subsystem or pathway that their identifiers have in BiGG, VMH, KEGG or MetaCyc, so a group may be only a fragment of its pathway.

1. Acid phosphatase (FMN) (ACP1_FMN), EC 3.1.3.102, 3.1.3.2
   FMN C17H19N4O9P + H2O → Phosphate + Riboflavin C17H20N4O6  (cytosol)
   Genes: k141_134_47 or k141_165_255 or k141_212_45 or k141_26_42

2. GTP cyclohydrolase II (GTPCII)
   GTP + 3 H2O → 2 5 Diamino 6 hydroxy 4 5 phosphoribosylamino pyrimidine + Formate + 2 H+ + Diphosphate  (cytosol)
   Genes: k141_124_37 or k141_52_26

3. Diaminohydroxyphosphoribosylaminopyrimidine deaminase (DHPPDA)
   2 5 Diamino 6 hydroxy 4 5 phosphoribosylamino pyrimidine + H2O + H+ → 5-Amino-6-(5'-phosphoribosylamino)uracil + Ammonium  (cytosol)
   Genes: k141_134_80